output_orthofinder_from_CFT073 (PaulineGHG/aucomana): genome-scale metabolic model of an organism or community that the file does not name
File output_orthofinder_from_CFT073.sbml in the GitHub repository PaulineGHG/aucomana.

The model has 1330 reactions, 1653 metabolites and 1010 genes. Metabolites by compartment: cytosol 1614, extracellular 39.

Subsystems (reactions, genes):
- Reactions with no subsystem: 438, 429
- palmitate biosynthesis II (type II fatty acid synthase): 29, 7
- tRNA charging: 20, 22
- streptorubin B biosynthesis: 19, 6
- mycolate biosynthesis: 18, 8
- mixed acid fermentation: 15, 34
- gluconeogenesis I: 13, 17
- Bifidobacterium shunt: 12, 20
- glycolysis I (from glucose 6-phosphate): 12, 17
- heterolactic fermentation: 12, 19
- tetradecanoate biosynthesis (mitochondria): 12, 2
- Calvin-Benson-Bassham cycle: 11, 13
- glycolysis III (from glucose): 11, 16
- glycolysis II (from fructose 6-phosphate): 11, 16
- formaldehyde assimilation III (dihydroxyacetone cycle): 10, 14
- TCA cycle I (prokaryotic): 10, 18
- tRNA processing: 10, 5
- purine nucleobases degradation II (anaerobic): 10, 12
- oleate beta-oxidation: 10, 6
- superpathway of pyrimidine deoxyribonucleotides de novo biosynthesis (E. coli): 10, 9
- Rubisco shunt: 9, 14
- gluconeogenesis III: 9, 14
- reductive TCA cycle I: 9, 16
- formaldehyde assimilation II (assimilatory RuMP Cycle): 8, 12
- methylerythritol phosphate pathway I: 8, 8
- TCA cycle II (plants and fungi): 8, 16
- TCA cycle III (animals): 8, 17
- glycolysis IV (plant cytosol): 8, 14
- gluconeogenesis II (Methanobacterium thermoautotrophicum): 8, 12
- octanoyl-[acyl-carrier protein] biosynthesis (mitochondria, yeast): 8, 5
- L-arginine biosynthesis II (acetyl cycle): 8, 9
- L-arginine biosynthesis III (via N-acetyl-L-citrulline): 8, 9
- partial TCA cycle (obligate autotrophs): 8, 13
- TCA cycle V (2-oxoglutarate synthase): 8, 15
- TCA cycle IV (2-oxoglutarate decarboxylase): 8, 14
- methylaspartate cycle: 8, 15
- L-lysine biosynthesis I: 8, 9
- UDP-N-acetylmuramoyl-pentapeptide biosynthesis I (meso-diaminopimelate containing): 8, 9
- enterobactin biosynthesis: 8, 5
- methylerythritol phosphate pathway II: 7, 7
- glycolysis V (Pyrococcus): 7, 11
- superpathway of glucose and xylose degradation: 7, 13
- ethylene biosynthesis V (engineered): 7, 9
- (S)-lactate fermentation to propanoate, acetate and hydrogen: 7, 22
- TCA cycle VII (acetate-producers): 7, 12
- TCA cycle VI (Helicobacter): 7, 12
- UMP biosynthesis II: 7, 17
- pyridoxal 5'-phosphate biosynthesis I: 7, 7
- peptidoglycan recycling I: 7, 10
- ubiquinol-8 biosynthesis (prokaryotic): 6, 6
- TCA cycle VIII (Chlamydia): 6, 14
- formaldehyde assimilation I (serine pathway): 6, 10
- Entner-Doudoroff pathway I: 6, 10
- glycerol degradation to butanol: 6, 10
- superpathway of fermentation (Chlamydomonas reinhardtii): 6, 14
- reductive TCA cycle II: 6, 13
- glyoxylate cycle: 6, 8
- purine ribonucleosides degradation: 6, 3
- L-arginine biosynthesis IV (archaebacteria): 6, 7
- C4 photosynthetic carbon assimilation cycle, PEPCK type: 6, 4
- L-lysine biosynthesis II: 6, 7
- L-lysine biosynthesis VI: 6, 7
- L-histidine biosynthesis: 6, 6
- UDP-N-acetylmuramoyl-pentapeptide biosynthesis III (meso-diaminopimelate containing): 6, 7
- UDP-N-acetylmuramoyl-pentapeptide biosynthesis II (lysine-containing): 6, 7
- pyrimidine deoxyribonucleotides de novo biosynthesis II: 6, 5
- starch biosynthesis: 6, 5
- tetrapyrrole biosynthesis I (from glutamate): 6, 6
- NAD de novo biosynthesis I (from aspartate): 6, 5
- NAD salvage pathway I (PNC VI cycle): 6, 5
- colanic acid (Escherichia coli K12) biosynthesis: 6, 6
- Ac/N-end rule pathway: 6, 1
- salmochelin degradation: 6, 1
- lipid IVA biosynthesis (P. gingivalis): 6, 4
- anaerobic energy metabolism (invertebrates, mitochondrial): 5, 8
- C4 photosynthetic carbon assimilation cycle, NAD-ME type: 5, 4
- folate transformations I: 5, 6
- pentose phosphate pathway (non-oxidative branch) II: 5, 7
- pentose phosphate pathway (non-oxidative branch): 5, 7
- L-leucine biosynthesis: 5, 5
- 2-methylcitrate cycle I: 5, 5
- chorismate biosynthesis from 3-dehydroquinate: 5, 6
- Entner-Doudoroff pathway III (semi-phosphorylative): 5, 8
- 1-butanol autotrophic biosynthesis (engineered): 5, 8
- fatty acid elongation -- saturated: 5, 7
- L-isoleucine biosynthesis I (from threonine): 5, 14
- L-ornithine biosynthesis I: 5, 5
- L-glutamine biosynthesis III: 5, 5
- 5-aminoimidazole ribonucleotide biosynthesis I: 5, 5
- glycogen degradation I: 5, 6
- L-arginine degradation II (AST pathway): 5, 5
- L-lysine biosynthesis III: 5, 6
- UMP biosynthesis I: 5, 7
- UMP biosynthesis III: 5, 7
- type I lipoteichoic acid biosynthesis (S. aureus): 5, 7
- pyrimidine deoxyribonucleotides de novo biosynthesis I: 5, 7
- L-methionine biosynthesis I: 5, 6
- N10-formyl-tetrahydrofolate biosynthesis: 5, 6
- folate transformations II: 5, 6
- sucrose biosynthesis I (from photosynthesis): 5, 7
- stachyose degradation: 5, 6
- ppGpp biosynthesis: 5, 3
- sucrose biosynthesis II: 5, 6
- glycogen degradation II: 5, 5
- L-citrulline biosynthesis: 5, 15
- lipid IVA biosynthesis: 5, 5
- pyridine nucleotide cycling (plants): 5, 5
- pyridoxal 5'-phosphate salvage I: 5, 3
- pyridoxal 5'-phosphate salvage II (plants): 5, 3
- 4-amino-2-methyl-5-diphosphomethylpyrimidine biosynthesis II: 5, 5
- stearate biosynthesis II (bacteria and plants): 5, 7
- CDP-diacylglycerol biosynthesis II: 4, 4
- galactitol degradation: 4, 14
- phosphopantothenate biosynthesis I: 4, 4
- 3-methylbutanol biosynthesis (engineered): 4, 4
- 2-methylcitrate cycle II: 4, 4
- ubiquinol-8 biosynthesis (eukaryotic): 4, 4
- GDP-mannose biosynthesis: 4, 4
- photosynthetic 3-hydroxybutanoate biosynthesis (engineered): 4, 7
- N-acetyl-D-galactosamine degradation: 4, 6
- D-galactosamine and N-acetyl-D-galactosamine degradation: 4, 6
- 1,3-propanediol biosynthesis (engineered): 4, 6
- gallate degradation III (anaerobic): 4, 5
- ethanolamine utilization: 4, 8
- L-valine biosynthesis: 4, 9
- L-isoleucine biosynthesis III: 4, 9
- L-isoleucine biosynthesis IV: 4, 9
- purine deoxyribonucleosides degradation I: 4, 2
- adenosine nucleotides degradation II: 4, 5
- adenine and adenosine salvage III: 4, 4
- nucleoside and nucleotide degradation (archaea): 4, 3
- superpathway of 5-aminoimidazole ribonucleotide biosynthesis: 4, 4
- 5-aminoimidazole ribonucleotide biosynthesis II: 4, 4
- anaerobic energy metabolism (invertebrates, cytosol): 4, 7
- D-galactose degradation I (Leloir pathway): 4, 4
- D-galacturonate degradation I: 4, 5
- L-tryptophan biosynthesis: 4, 4
- urea cycle: 4, 5
- L-arginine biosynthesis I (via L-ornithine): 4, 5
- L-carnitine degradation I: 4, 4
- CDP-diacylglycerol biosynthesis I: 4, 4
- pyrimidine deoxyribonucleotides de novo biosynthesis III: 4, 6
- L-methionine biosynthesis II (plants): 4, 4
- pyrimidine deoxyribonucleosides salvage: 4, 3
- biotin biosynthesis from 8-amino-7-oxononanoate I: 4, 4
- D-fructuronate degradation: 4, 4
- siroheme biosynthesis: 4, 3
- flavin biosynthesis I (bacteria and plants): 4, 4
- flavin biosynthesis III (fungi): 4, 4
- thiazole component of thiamine diphosphate biosynthesis I: 4, 3
- superpathway of glyoxylate cycle and fatty acid degradation: 4, 10
- incomplete reductive TCA cycle: 4, 11
- photorespiration: 4, 5
- glycolate and glyoxylate degradation I: 4, 6
- D-glucarate degradation I: 4, 7
- NAD/NADP-NADH/NADPH cytosolic interconversion (yeast): 4, 4
- glycogen biosynthesis I (from ADP-D-Glucose): 4, 4
- glucose and glucose-1-phosphate degradation: 4, 4
- NAD salvage pathway V (PNC V cycle): 4, 4
- NAD salvage pathway II (PNC IV cycle): 4, 3
- heme b biosynthesis I (aerobic): 4, 5
- gondoate biosynthesis (anaerobic): 4, 6
- peptidoglycan maturation (meso-diaminopimelate containing): 4, 6
- lipid IVA biosynthesis (P. putida): 4, 4
- peptidoglycan recycling II: 4, 7
- lipid A-core biosynthesis (E. coli K-12): 4, 4
- CDP-diacylglycerol biosynthesis III: 3, 3
- chitin degradation to ethanol: 3, 4
- PWY1ZNC-1: 3, 4
- pentose phosphate pathway (partial): 3, 3
- poly(glycerol phosphate) wall teichoic acid biosynthesis: 3, 3
- poly(ribitol phosphate) wall teichoic acid biosynthesis I (B. subtilis): 3, 3
- poly(3-O-beta-D-glucopyranosyl-N-acetylgalactosamine 1-phosphate) wall teichoic acid biosynthesis: 3, 3
- poly(ribitol phosphate) wall teichoic acid biosynthesis II (S. aureus): 3, 3
- citrate lyase activation: 3, 3
- L-selenocysteine biosynthesis I (bacteria): 3, 3
- 2-oxoglutarate decarboxylation to succinyl-CoA: 3, 3
- Entner-Doudoroff pathway II (non-phosphorylative): 3, 5
- drosopterin and aurodrosopterin biosynthesis: 3, 3
- ADP-L-glycero-beta-D-manno-heptose biosynthesis: 3, 3
- 4-deoxy-L-threo-hex-4-enopyranuronate degradation: 3, 3
- purine nucleobases degradation I (anaerobic): 3, 4
- acetylene degradation: 3, 6
- pyruvate fermentation to acetate II: 3, 4
- pyruvate fermentation to acetate IV: 3, 5
- L-lysine fermentation to acetate and butanoate: 3, 7
- pyruvate fermentation to isobutanol (engineered): 3, 8
- L-isoleucine biosynthesis II: 3, 8
- 3-hydroxypropanoate/4-hydroxybutanate cycle: 3, 7
- purine deoxyribonucleosides degradation II: 3, 2
- adenine salvage: 3, 4
- adenine and adenosine salvage V: 3, 3
- S-adenosyl-L-methionine salvage I: 3, 3
- adenosine ribonucleotides de novo biosynthesis: 3, 3
- adenosine deoxyribonucleotides de novo biosynthesis II: 3, 5
- inosine-5'-phosphate biosynthesis II: 3, 4
- L-arabinose degradation I: 3, 3
- dipicolinate biosynthesis: 3, 4
- pyrimidine deoxyribonucleotides de novo biosynthesis IV: 3, 6
- pyrimidine deoxyribonucleotides biosynthesis from CTP: 3, 6
- adenosylcobalamin salvage from cobalamin: 3, 3
- superpathway of adenosylcobalamin salvage from cobinamide I: 3, 3
- adenosylcobalamin biosynthesis from adenosylcobinamide-GDP I: 3, 3
- superpathway of adenosylcobalamin salvage from cobinamide II: 3, 3
- pyrimidine deoxyribonucleosides degradation: 3, 3
- pyrimidine ribonucleosides salvage I: 3, 2
- biotin biosynthesis from 8-amino-7-oxononanoate II: 3, 3
- 2,3-dihydroxybenzoate biosynthesis: 3, 4
- dTMP de novo biosynthesis (mitochondrial): 3, 3
- factor 430 biosynthesis: 3, 3
- cob(II)yrinate a,c-diamide biosynthesis I (early cobalt insertion): 3, 3
- flavin biosynthesis II (archaea): 3, 3
- thiazole component of thiamine diphosphate biosynthesis II: 3, 3
- GDP-L-fucose biosynthesis I (from GDP-D-mannose): 3, 2
- bacterial bioluminescence: 3, 2
- enterobacterial common antigen biosynthesis: 3, 4
- pyruvate fermentation to propanoate I: 3, 9
- D-galactose detoxification: 3, 3
- glycine biosynthesis II: 3, 6
- glycine cleavage: 3, 6
- guanosine deoxyribonucleotides de novo biosynthesis II: 3, 5
- D-galactarate degradation I: 3, 5
- formaldehyde oxidation I: 3, 3
- glucosylglycerol biosynthesis: 3, 3
- sucrose degradation II (sucrose synthase): 3, 4
- UDP-N-acetyl-D-glucosamine biosynthesis II: 3, 3
- UDP-N-acetyl-D-galactosamine biosynthesis II: 3, 3
- L-proline biosynthesis I: 3, 3
- L-Ndelta-acetylornithine biosynthesis: 3, 3
- L-ornithine biosynthesis II: 3, 3
- guanosine ribonucleotides de novo biosynthesis: 3, 3
- 6-hydroxymethyl-dihydropterin diphosphate biosynthesis I: 3, 3
- 6-hydroxymethyl-dihydropterin diphosphate biosynthesis III (Chlamydia): 3, 3
- guanosine nucleotides degradation III: 3, 5
- heme b biosynthesis II (oxygen-independent): 3, 4
- inosine 5'-phosphate degradation: 3, 5
- adenosine nucleotides degradation I: 3, 4
- 2-carboxy-1,4-naphthoquinol biosynthesis: 3, 4
- L-threonine degradation I: 3, 8
- nicotine biosynthesis: 3, 3
- superpathway of nicotine biosynthesis: 3, 3
- superpathway of (Kdo)2-lipid A biosynthesis: 3, 3
- L-ascorbate degradation II (bacterial, aerobic): 3, 3
- L-lyxose degradation: 3, 3
- C4 photosynthetic carbon assimilation cycle, NADP-ME type: 3, 2
- NAD(P)/NADPH interconversion: 3, 18
- NAD biosynthesis from 2-amino-3-carboxymuconate semialdehyde: 3, 3
- aerobic respiration III (alternative oxidase pathway): 3, 22
- nitrate reduction X (dissimilatory, periplasmic): 3, 18
- tetrapyrrole biosynthesis II (from glycine): 3, 3
- PWY-8187: 3, 3
- L-serine biosynthesis I: 3, 3
- glycogen biosynthesis III (from alpha-maltose 1-phosphate): 3, 3
- heme b biosynthesis V (aerobic): 3, 3
- 3,8-divinyl-chlorophyllide a biosynthesis III (aerobic, light independent): 3, 4
- 3,8-divinyl-chlorophyllide a biosynthesis I (aerobic, light-dependent): 3, 4
- thiamine salvage IV (yeast): 3, 4
- thiamine formation from pyrithiamine and oxythiamine (yeast): 3, 4
- allantoin degradation IV (anaerobic): 3, 4
- cob(II)yrinate a,c-diamide biosynthesis II (late cobalt incorporation): 3, 4
- L-rhamnose degradation I: 3, 3
- peptidoglycan biosynthesis II (staphylococci): 3, 5
- peptidoglycan biosynthesis IV (Enterococcus faecium): 3, 5
- xyloglucan degradation II (exoglucanase): 3, 2
- seleno-amino acid biosynthesis (plants): 3, 4
- guadinomine B biosynthesis: 3, 3
- lipoprotein posttranslational modification: 3, 3
- biotin biosynthesis from 8-amino-7-oxononanoate III: 3, 3
- adeninyl adenosylcobamide biosynthesis from adenosylcobinamide-GDP: 3, 3
- benzimidazolyl adenosylcobamide biosynthesis from adenosylcobinamide-GDP: 3, 3
- 5-hydroxybenzimidazolyl adenosylcobamide biosynthesis from adenosylcobinamide-GDP: 3, 3
- 5-methoxybenzimidazolyl adenosylcobamide biosynthesis from adenosylcobinamide-GDP: 3, 3
- 5-methoxy-6-methylbenzimidazolyl adenosylcobamide biosynthesis from adenosylcobinamide-GDP: 3, 3
- 5-methylbenzimidazolyl adenosylcobamide biosynthesis from adenosylcobinamide-GDP: 3, 3
- 2-methyladeninyl adenosylcobamide biosynthesis from adenosylcobinamide-GDP: 3, 3
- dipyrromethane cofactor biosynthesis: 3, 1
- pyruvate decarboxylation to acetyl CoA: 3, 3
- lipid IVA biosynthesis (2,3-diamino-2,3-dideoxy-D-glucopyranose-containing): 3, 3
- thiamine salvage II: 3, 4
- ketogluconate metabolism: 2, 5
- L-ascorbate biosynthesis VI (engineered pathway): 2, 5
- nitrate reduction IV (dissimilatory): 2, 14
- assimilatory sulfate reduction I: 2, 3
- phosphopantothenate biosynthesis III (archaebacteria): 2, 2
- L-selenocysteine biosynthesis II (archaea and eukaryotes): 2, 2
- 3-dehydroquinate biosynthesis I: 2, 4
- acyl carrier protein metabolism: 2, 3
- erythro-tetrahydrobiopterin biosynthesis I: 2, 2
- threo-tetrahydrobiopterin biosynthesis: 2, 2
- PWY-8254: 2, 1
- ethanol degradation IV: 2, 3
- ethanol degradation II: 2, 4
- acetate and ATP formation from acetyl-CoA I: 2, 3
- methanogenesis from acetate: 2, 3
- pyruvate fermentation to acetone: 2, 5
- acetoacetate degradation (to acetyl CoA): 2, 5
- pyruvate fermentation to (S)-acetoin: 2, 7
- pyruvate fermentation to hexanol (engineered): 2, 4
- mevalonate pathway II (archaea): 2, 6
- isoprene biosynthesis II (engineered): 2, 6
- acetyl-CoA fermentation to butanoate: 2, 6
- mevalonate pathway III (archaea): 2, 6
- mevalonate pathway IV (archaea): 2, 6
- 2-deoxy-D-ribose degradation II: 2, 6
- L-glutamate degradation V (via hydroxyglutarate): 2, 6
- mevalonate pathway I: 2, 6
- PWY66-429: 2, 4
- L-cysteine biosynthesis I: 2, 3
- fatty acid beta-oxidation II (peroxisome): 2, 3
- fatty acid beta-oxidation (peroxisome, yeast): 2, 3
- fatty acid beta-oxidation I: 2, 3
- fatty acid beta-oxidation VI (peroxisome): 2, 3
- 4-aminobenzoate biosynthesis: 2, 3
- L-cysteine biosynthesis VI (reverse transsulfuration): 2, 2
- adenine and adenosine salvage I: 2, 2
- (aminomethyl)phosphonate degradation: 2, 2
- glyphosate degradation III: 2, 2
- sulfate activation for sulfonation: 2, 3
- L-arginine degradation III (arginine decarboxylase/agmatinase pathway): 2, 3
- putrescine biosynthesis I: 2, 3
- inosine-5'-phosphate biosynthesis III: 2, 2
- inosine-5'-phosphate biosynthesis I: 2, 2
- L-threonine degradation II: 2, 2
- pyruvate fermentation to ethanol I: 2, 5
- trehalose degradation VI (periplasmic): 2, 3
- allantoin degradation to ureidoglycolate II (ammonia producing): 2, 2
- spermidine biosynthesis III: 2, 3
- nitric oxide biosynthesis II (mammals): 2, 2
- L-glutamate degradation II: 2, 2
- L-asparagine degradation III (mammalian): 2, 4
- L-aspartate degradation II: 2, 3
- superpathway of L-aspartate and L-asparagine biosynthesis: 2, 4
- platensimycin biosynthesis: 2, 3
- 3-dehydroquinate biosynthesis II (archaea): 2, 3
- grixazone biosynthesis: 2, 3
- L-homoserine biosynthesis: 2, 3
- spermidine biosynthesis II: 2, 3
- ectoine biosynthesis: 2, 3
- L-methionine biosynthesis IV: 2, 3
- norspermidine biosynthesis: 2, 3
- glycine betaine biosynthesis I (Gram-negative bacteria): 2, 3
- choline degradation I: 2, 3
- beta-D-glucuronide and D-glucuronate degradation: 2, 2
- biotin-carboxyl carrier protein assembly: 2, 3
- 3-hydroxypropanoate cycle: 2, 3
- glyoxylate assimilation: 2, 3
- L-isoleucine biosynthesis V: 2, 2
- L-isoleucine degradation I: 2, 3
- L-leucine degradation I: 2, 2
- L-alanine biosynthesis I: 2, 2
- superoxide radicals degradation: 2, 5
- reactive oxygen species degradation: 2, 5
- citrate degradation: 2, 2
- adenosylcobalamin biosynthesis from adenosylcobinamide-GDP II: 2, 2
- CMP-3-deoxy-D-manno-octulosonate biosynthesis: 2, 3
- UTP and CTP de novo biosynthesis: 2, 3
- homocysteine and cysteine interconversion: 2, 2
- pyrimidine ribonucleosides degradation: 2, 2
- 2'-deoxy-alpha-D-ribose 1-phosphate degradation: 2, 2
- D-arabinose degradation I: 2, 2
- 3,6-anhydro-alpha-L-galactopyranose degradation: 2, 2
- coenzyme A biosynthesis II (eukaryotic): 2, 2
- coenzyme A biosynthesis I (prokaryotic): 2, 2
- vanchrobactin biosynthesis: 2, 3
- sophorosyloxydocosanoate deacetylation: 2, 1
- tetrahydrofolate biosynthesis: 2, 3
- hydrogen to dimethyl sulfoxide electron transfer: 2, 10
- formate to dimethyl sulfoxide electron transfer: 2, 11
- dTDP-D-olivose, dTDP-D-oliose and dTDP-D-mycarose biosynthesis: 2, 2
- dTDP-D-desosamine biosynthesis: 2, 2
- dTDP-D-forosamine biosynthesis: 2, 2
- dTDP-beta-L-4-epi-vancosamine biosynthesis: 2, 2
- dTDP-L-rhamnose biosynthesis: 2, 2
- dTDP-D-beta-fucofuranose biosynthesis: 2, 2
- dTDP-4-O-demethyl-beta-L-noviose biosynthesis: 2, 2
- dTDP-alpha-D-mycaminose biosynthesis: 2, 2
- dTDP-N-acetylthomosamine biosynthesis: 2, 2
- dTDP-D-ravidosamine and dTDP-4-acetyl-D-ravidosamine biosynthesis: 2, 2
- dTDP-6-deoxy-alpha-D-allose biosynthesis: 2, 2
- dTDP-beta-L-digitoxose biosynthesis: 2, 2
- dTDP-L-megosamine biosynthesis: 2, 2
- dTDP-L-daunosamine biosynthesis: 2, 2
- dTDP-3-acetamido-3,6-dideoxy-alpha-D-glucose biosynthesis: 2, 2
- dTDP-3-acetamido-alpha-D-fucose biosynthesis: 2, 2
- dTDP-L-mycarose biosynthesis: 2, 2
- dTDP-N-acetylviosamine biosynthesis: 2, 2
- dTDP-L-olivose biosynthesis: 2, 2
- pyrimidine deoxyribonucleotide phosphorylation: 2, 2
- polyphosphate metabolism: 2, 3
- formate to nitrite electron transfer: 2, 7
- nitrate reduction III (dissimilatory): 2, 15
- trans, trans-farnesyl diphosphate biosynthesis: 2, 3
- bisabolene biosynthesis (engineered): 2, 3
- all-trans-farnesol biosynthesis: 2, 3
- fucose degradation: 2, 2
- lactate biosynthesis (archaea): 2, 3
- GABA shunt: 2, 3
- nicotine degradation I (pyridine pathway): 2, 2
- 4-aminobutanoate degradation II: 2, 2
- 4-aminobutanoate degradation V: 2, 3
- 4-aminobutanoate degradation III: 2, 2
- Salmonella enterica serotype O:54 O antigen biosynthesis: 2, 2
- Escherichia coli serotype O:1B/Salmonella enterica serotype O:42 O antigen biosynthesis: 2, 2
- Escherichia coli serotype O:85/Salmonella enterica serotype O:17 O antigen biosynthesis: 2, 2
- pentose phosphate pathway (oxidative branch) I: 2, 2
- UDP-alpha-D-glucose biosynthesis I: 2, 3
- sucrose degradation III (sucrose invertase): 2, 2
- trehalose degradation I (low osmolarity): 2, 2
- trehalose degradation V: 2, 2
- trehalose degradation II (cytosolic): 2, 3
- GDP-glucose biosynthesis: 2, 2
- chitin derivatives degradation: 2, 2
- N-acetylglucosamine degradation I: 2, 2
- L-glutamate biosynthesis I: 2, 12
- glutathione biosynthesis: 2, 2
- glycerol degradation I: 2, 4
- glycolate and glyoxylate degradation II: 2, 3
- glycerophosphodiester degradation: 2, 5
- glycine betaine degradation I: 2, 4
- methylglyoxal degradation I: 2, 2
- PWY-5386-1: 2, 2
- 6-hydroxymethyl-dihydropterin diphosphate biosynthesis IV (Plasmodium): 2, 2
- tetrahydromonapterin biosynthesis: 2, 2
- guanosine nucleotides degradation II: 2, 4
- guanine and guanosine salvage: 2, 3
- 6-hydroxymethyl-dihydropterin diphosphate biosynthesis II (Methanocaldococcus): 2, 2
- tetrahydromethanopterin biosynthesis: 2, 2
- 3,8-divinyl-chlorophyllide a biosynthesis II (anaerobic): 2, 3
- S-adenosyl-L-methionine cycle II: 2, 2
- L-methionine biosynthesis III: 2, 3
- L-threonine biosynthesis: 2, 2
- Entner-Doudoroff shunt: 2, 2
- D-glucosaminate degradation: 2, 10
- UDP-N-acetyl-D-galactosamine biosynthesis III: 2, 2
- UDP-N-acetyl-D-glucosamine biosynthesis I: 2, 2
- methylglyoxal degradation V: 2, 3
- (Kdo)2-lipid A biosynthesis I: 2, 3
- N-end rule pathway I (prokaryotic): 2, 1
- L-ascorbate degradation I (bacterial, anaerobic): 2, 2
- fatty acid biosynthesis initiation I: 2, 4
- beta-1,4-D-mannosyl-N-acetyl-D-glucosamine degradation: 2, 2
- D-mannose degradation I: 2, 10
- beta-(1,4)-mannan degradation: 2, 2
- 1,5-anhydrofructose degradation: 2, 2
- peptidoglycan biosynthesis I (meso-diaminopimelate containing): 2, 2
- NAD phosphorylation and transhydrogenation: 2, 3
- NAD phosphorylation and dephosphorylation: 2, 3
- aerobic respiration I (cytochrome c): 2, 19
- NADH to cytochrome bd oxidase electron transfer I: 2, 19
- NADH to cytochrome bo oxidase electron transfer I: 2, 16
- nitrate reduction V (assimilatory): 2, 11
- L-citrulline degradation: 2, 4
- L-proline biosynthesis III: 2, 2
- L-arginine degradation VI (arginase 2 pathway): 2, 2
- sucrose degradation IV (sucrose phosphorylase): 2, 2
- chitin biosynthesis: 2, 2
- L-cysteine biosynthesis IX (Trichomonas vaginalis): 2, 2
- cardiolipin biosynthesis II: 2, 3
- phosphatidylglycerol biosynthesis II (non-plastidic): 2, 3
- phosphatidylglycerol biosynthesis I (plastidic): 2, 3
- cardiolipin biosynthesis III: 2, 3
- cardiolipin biosynthesis I: 2, 3
- phosphatidylethanolamine biosynthesis I: 2, 2
- starch degradation V: 2, 2
- phosphatidylcholine acyl editing: 2, 2
- pyruvate fermentation to acetate V: 2, 3
- hydrogen to fumarate electron transfer: 2, 9
- glycerol-3-phosphate to fumarate electron transfer: 2, 8
- canavanine biosynthesis: 2, 2
- 8-amino-7-oxononanoate biosynthesis I: 2, 2
- two-component alkanesulfonate monooxygenase: 2, 2
- thiamine diphosphate biosynthesis II (Bacillus): 2, 2
- thiamine diphosphate biosynthesis I (E. coli): 2, 2